One subsystem of iCN718 (mtefagh/sparseQFCA.jl), a genome-scale metabolic model of Acinetobacter baumannii AYE: 7 reactions and 10 genes.
The model file names no subsystems; reactions are grouped by the subsystem or pathway that their identifiers have in BiGG, VMH, KEGG or MetaCyc, so a group may be only a fragment of its pathway.

1. Tryptophan synthase (indole), EC 4.2.1.122, 4.2.1.20
   C'-(3-Indolyl)-glycerol 3-phosphate + L-Serine → Glyceraldehyde 3-phosphate + H2O + L-Tryptophan  (cytosol)
   Genes: ABAYE_RS10020 and ABAYE_RS03610

2. Prephenate dehydrogenase, EC 1.3.1.12
   NAD+ + Prephenate → 3-(4-Hydroxyphenyl)pyruvate + CO2 + NADH  (cytosol)
   Genes: ABAYE_RS06470

3. Tyrosine transaminase  irreversible, EC 2.6.1.1, 2.6.1.5, 2.6.1.57
   3-(4-Hydroxyphenyl)pyruvate + L-Glutamate → 2-Oxoglutarate + L-Tyrosine  (cytosol)
   Genes: ABAYE_RS18830

4. Phenylalanine transaminase, EC 2.6.1.1, 2.6.1.5, 2.6.1.57
   L-Glutamate + H+ + Prephenate ⇌ 2-Oxoglutarate + CO2 + H2O + L-Phenylalanine  (cytosol)
   Genes: ABAYE_RS18830 and ABAYE_RS06465

5. Tyrosine transaminase, EC 2.6.1.1, 2.6.1.5, 2.6.1.57
   2-Oxoglutarate + L-Tyrosine ⇌ 3-(4-Hydroxyphenyl)pyruvate + L-Glutamate  (cytosol)
   Genes: ABAYE_RS18830

6. Anthranilate synthase, EC 4.1.3.27
   0.364228 2-Oxoglutarate [cytosol] + Chorismate [cytosol] + L-Glutamine [cytosol] + 50.1375 H+ [extracellular space] + 2.41186e-15 Indole [cytosol] + 28.4487 5-Phospho-alpha-D-ribose 1-diphosphate [cytosol] + 2.41186e-15 L-Serine [cytosol] + 28.1408 Uracil [cytosol] + 50.1375 L-Valine [extracellular space] + 0.30798 Xanthine [cytosol] + 1.39853e-12 D-Xylose [extracellular space] → 0.364228 3-Methyl-2-oxobutanoate [cytosol] + Anthranilate [cytosol] + 1.36423 L-Glutamate [cytosol] + 2.41186e-15 H2O [cytosol] + 51.1375 H+ [cytosol] + 28.4487 Diphosphate [cytosol] + Pyruvate [cytosol] + 2.41186e-15 L-Tryptophan [cytosol] + 28.1408 UMP C9H11N2O9P [cytosol] + 49.7733 L-Valine [cytosol] + 0.30798 Xanthosine 5'-phosphate [cytosol] + 1.39853e-12 D-Xylulose 5-phosphate [cytosol]
   Genes: ABAYE_RS17400 and ABAYE_RS10020 and ABAYE_RS15190 and ABAYE_RS02960 and ABAYE_RS08425 and ABAYE_RS19265

7. Tryptophan synthase (indoleglycerol phosphate), EC 4.2.1.20
   C'-(3-Indolyl)-glycerol 3-phosphate + L-Serine → Glyceraldehyde 3-phosphate + H2O + L-Tryptophan  (cytosol)
   Genes: ABAYE_RS10020

Genes: ABAYE_RS10020, ABAYE_RS03610, ABAYE_RS06470, ABAYE_RS18830, ABAYE_RS06465, ABAYE_RS17400, ABAYE_RS15190, ABAYE_RS02960, ABAYE_RS08425, ABAYE_RS19265

Subsystem: Tyrosine, Tryptophan, and Phenylalanine Metabolism